One subsystem of AGORA2 Staphylococcus aureus subsp aureus N315, a genome-scale metabolic model of Staphylococcus aureus subsp aureus N315, version 2.01: 6 reactions and 7 genes.

- Acetyl-CoA + L-glutamate => N-acetyl-L-glutamate(2-) + Coenzyme A + proton in the cytosol. N-acetylglutamate synthase (EC 2.3.1.1), encoded by 158879.11.186_19_1.peg or 158879.11.186_19_1.peg. MetaNetX MNXR30582.
- N(2)-acetyl-L-ornithine + Water <=> Acetate + Ornithine in the cytosol. Acetylornithine deacetylase, reversible (EC 3.5.1.14, 3.5.1.16), encoded by 158879.11.188.peg or 158879.11.872.peg. MetaNetX MNXR30607.
- Carbamoyl phosphate + Ornithine <=> L-citrulline + proton + hydrogenphosphate in the cytosol. ornithine carbamoyltransferase (EC 2.1.3.3), encoded by 158879.11.1088_21.peg or 158879.11.2629_21.peg. MetaNetX MNXR51003.
- 2-acetamido-5-oxopentanoate + Nicotinamide adenine dinucleotide phosphate + hydrogenphosphate <=> N-acetyl-L-gamma-glutamyl phosphate(3-) + proton + Nicotinamide adenine dinucleotide phosphate - reduced in the cytosol. N-acetyl-g-glutamyl-phosphate reductase (EC 1.2.1.38), encoded by 158879.11.185.peg. MetaNetX MNXR571.
- L-arginine + Water => Ornithine + Urea in the cytosol. Arginase (EC 3.5.3.1), encoded by SA_RS11290. Rhea 20572; KEGG R00551; MetaNetX MNXR95945.
- S-Adenosylmethioninamine + Putrescine => 5-Methylthioadenosine + proton + Spermidine in the cytosol. Spermidine Synthase (EC 2.5.1.16), no gene assigned. KEGG R01920; MetaNetX MNXR95860.

Genes: 158879.11.186_19_1.peg, 158879.11.188.peg, 158879.11.872.peg, 158879.11.185.peg, SA_RS11290, 158879.11.1088_21.peg, 158879.11.2629_21.peg

Subsystem: Urea cycle